AGORA2 Escherichia coli KTE190: Drug metabolism (part 2 of 2)
Organism: Escherichia coli KTE190
185 reactions and 4 genes.

95. M2 Glucuronide beta-glucuronidase (GMFL_MII_GLC_GLCAASE)
   M2 Glucuronide + Water → D-glucuronate + Gemfibrozil M2 (Benzyl Alcohol Metabolite) + proton  (cytosol)
   Genes: 1181736.3.2131_56.peg

96. M1 Glucuronide beta-glucuronidase (GMFL_MI_GLC_GLCAASE)
   M1 Glucuronide + Water → D-glucuronate + Gemfibrozil M1 (4-Ring Hydroxylated Metabolite) + proton  (cytosol)
   Genes: 1181736.3.2131_56.peg

97. glucuronide-thiomethyl-acetaminophen conjugate beta-glucuronidase (GTACMP_GLCAASE)
   glucuronide-thiomethyl-acetaminophen conjugate + Water → D-glucuronate + thiomethyl-conjugate-acetaminophen  (cytosol)
   Genes: 1181736.3.2131_56.peg

98. H+/K+ Gastric/Non-Gastric P-ATPase And ABC ATPase, periplasmatic (HKtpp), EC 3.6.3.10, 3.6.3.12
   ATP [cytosol] + Water [cytosol] + potassium [periplasm] → ADP [cytosol] + proton [periplasm] + potassium [cytosol] + hydrogenphosphate [cytosol]

99. Hesperetin 3 7-Diglucuronide beta-glucuronidase (HST_37_DIGLC_GLCAASE)
   Water + Hesperetin 3,7-Diglucuronide → D-glucuronate + Hesperetin 7-O-Glucuronide (Aglycone Of Hesperidin)  (cytosol)
   Genes: 1181736.3.2131_56.peg

100. Hesperetin 7-O-Glucuronide (Aglycone Of Hesperidin) beta-glucuronidase (HST_7_GLC_GLCAASE)
   Water + Hesperetin 7-O-Glucuronide (Aglycone Of Hesperidin) → D-glucuronate + Hesperetin  (cytosol)
   Genes: 1181736.3.2131_56.peg

101. Hesperetin 3 7-Diglucuronide beta-glucuronidase (HST_37_DIGLC_GLCAASE2)
   Water + Hesperetin 3,7-Diglucuronide → D-glucuronate + Hesperetin 3-O-Glucuronide (Aglycone Of Hesperidin)  (cytosol)
   Genes: 1181736.3.2131_56.peg

102. Hesperetin 3-O-Glucuronide (Aglycone Of Hesperidin) beta-glucuronidase (HST_3_GLC_GLCAASE)
   Water + Hesperetin 3-O-Glucuronide (Aglycone Of Hesperidin) → D-glucuronate + Hesperetin  (cytosol)
   Genes: 1181736.3.2131_56.peg

103. Hesperetin 3-O-Glucuronide 7-Sulfate beta-glucuronidase (HST_3GLC_7S_GLCAASE)
   Water + Hesperetin 3-O-Glucuronide 7-Sulfate → D-glucuronate + proton + Hesperetin 7-O-Sulfate  (cytosol)
   Genes: 1181736.3.2131_56.peg

104. Hesperetin 7-O-Glucuronide 3-Sulfate beta-glucuronidase (HST_7GLC_3S_GLCAASE)
   Water + Hesperetin 7-O-Glucuronide 3-Sulfate → D-glucuronate + proton + Hesperetin 3-O-Sulfate  (cytosol)
   Genes: 1181736.3.2131_56.peg

105. ibuprofen acyl glucuronide beta-glucuronidase (IBUPGLUC_GLCAASE)
   Water + ibuprofen acyl glucuronide → D-glucuronate + proton + ibuprofen-S  (cytosol)
   Genes: 1181736.3.2131_56.peg

106. Indomethacin Glucuronide beta-glucuronidase (IMN_GLC_GLCAASE)
   Water + Indomethacin Glucuronide → D-glucuronate + proton + Indomethacin  (cytosol)
   Genes: 1181736.3.2131_56.peg

107. Indanyl Glucuronide M1 beta-glucuronidase (INV_M1_GLCAASE)
   Water + Indanyl Glucuronide M1 → D-glucuronate + proton + Indinavir  (cytosol)
   Genes: 1181736.3.2131_56.peg

108. 5-aminosalicylic acid acetylation (ISNZDAc)
   Acetyl-CoA + Isoniazid ⇌ N-Acetylisoniazid + Coenzyme A  (cytosol)
   Genes: 1181736.3.1939_48.peg

109. Isosorbide 5-Mononitrate 2-Beta-D-Glucuronide beta-glucuronidase (ISOSORBIDE_5MN_GLC_GLCAASE)
   Water + Isosorbide 5-Mononitrate 2-Beta-D-Glucuronide → D-glucuronate + Isosorbide 5-Mononitrate  (cytosol)
   Genes: 1181736.3.2131_56.peg

110. Ketoprofen Glucuronide beta-glucuronidase (KPROFEN_GLC_GLCAASE)
   Water + Ketoprofen Glucuronide → D-glucuronate + proton + Ketoprofen (2-(3-Benzoylphenyl)Propionic Acid)  (cytosol)
   Genes: 1181736.3.2131_56.peg

111. Losartan-N1-glucuronide beta-glucuronidase (LSTN1GLUC_GLCAASE)
   Water + Losartan-N1-glucuronide → D-glucuronate + proton + Losartan  (cytosol)
   Genes: 1181736.3.2131_56.peg

112. Losartan-M4 (glucuronide derivative) beta-glucuronidase (LSTNM4_GLCAASE)
   Water + Losartan-M4 (glucuronide derivative) → D-glucuronate + proton + Losartan-E3174/ losartan-M6  (cytosol)
   Genes: 1181736.3.2131_56.peg

113. Losartan-N2-glucuronide / Losartan-M7 beta-glucuronidase (LSTNM7_GLCAASE)
   Water + Losartan-N2-glucuronide / Losartan-M7 → D-glucuronate + proton + Losartan  (cytosol)
   Genes: 1181736.3.2131_56.peg

114. Midazolam-glucuronide beta-glucuronidase (MDZGLC_GLCAASE)
   Water + Midazolam-Glucuronide → D-glucuronate + proton + Midazolam  (cytosol)
   Genes: 1181736.3.2131_56.peg

115. Midazolam Glucuronide beta-glucuronidase (MDZ_GLC_GLCAASE)
   Water + Midazolam Glucuronide → D-glucuronate + Midazolam  (cytosol)
   Genes: 1181736.3.2131_56.peg

116. Misonidazole Glucuronide beta-glucuronidase (MISO_GLC_GLCAASE)
   Water + Misonidazole Glucuronide → D-glucuronate + Misonidazole  (cytosol)
   Genes: 1181736.3.2131_56.peg

117. Morphine 3-Glucuronide beta-glucuronidase (MRPHN_3GLC_GLCAASE)
   Water + Morphine 3-Glucuronide → D-glucuronate + proton + Morphine  (cytosol)
   Genes: 1181736.3.2131_56.peg

118. Morphine 6-Glucuronide beta-glucuronidase (MRPHN_6GLC_GLCAASE)
   Water + Morphine 6-Glucuronide → D-glucuronate + proton + Morphine  (cytosol)
   Genes: 1181736.3.2131_56.peg

119. Metronidazole Beta-D-Glucuronide beta-glucuronidase (MTZ_GLC_GLCAASE)
   Water + Metronidazole Beta-D-Glucuronide → D-glucuronate + Metronidazole  (cytosol)
   Genes: 1181736.3.2131_56.peg

120. Nisoldipine (M5) Glucuronide beta-glucuronidase (NSLDP_M5_GLC_GLCAASE)
   Water + Nisoldipine (M5) Glucuronide → D-glucuronate + proton + Nisoldipine (M5)  (cytosol)
   Genes: 1181736.3.2131_56.peg

121. Norverapamil Glucuronide beta-glucuronidase (NVERP_GLC_GLCAASE)
   Water + proton + Norverapamil Glucuronide → D-glucuronate + Norverapamil  (cytosol)
   Genes: 1181736.3.2131_56.peg

122. beta-glucuronidase reaction product export Norverapamil, periplasmatic (NVERPtepp)
   Norverapamil [cytosol] → Norverapamil [periplasm]

123. Nitrazepam Microbiota nitroreduction, periplasmatic (NZP_NRepp)
   3 proton [periplasm] + 3 Nicotinamide adenine dinucleotide phosphate - reduced [cytosol] + Nitrazepam, Benzalin, Neozepam [periplasm] ⇌ 7-Amino Nitrozepam [periplasm] + 2 Water [periplasm] + 3 Nicotinamide adenine dinucleotide phosphate [cytosol]

124. N-Hydroxylated Phenacetin Glucuronide beta-glucuronidase (N_OH_PHTN_GLC_GLCAASE)
   N-Hydroxylated Phenacetin Glucuronide + Water → N-Hydroxylated Phenacetin + D-glucuronate  (cytosol)
   Genes: 1181736.3.2131_56.peg

125. O-Desmethylepigalantamine Glucuronide beta-glucuronidase (ODSM_EGLTMN_GLC_GLCAASE)
   Water + O-Desmethylepigalantamine Glucuronide → D-glucuronate + O-Desmethylepigalantamine  (cytosol)
   Genes: 1181736.3.2131_56.peg

126. O-Desmethylgalantamine Glucuronide beta-glucuronidase (ODSM_GLTMN_GLC_GLCAASE)
   Water + O-Desmethylgalantamine Glucuronide → D-glucuronate + O-Desmethylgalantamine  (cytosol)
   Genes: 1181736.3.2131_56.peg

127. Etravarine Monohydroxylated Glucuronide (M7) beta-glucuronidase (OH_ETR_GLC_GLCAASE)
   Water + Etravarine Monohydroxylated Glucuronide (M7) → D-glucuronate + proton + Etravarine Monohydroxylated (M1, M2, M3)  (cytosol)
   Genes: 1181736.3.2131_56.peg

128. Phenobarbital O-Glucuronide beta-glucuronidase (OH_PBL_GLC_GLCAASE)
   Water + Phenobarbital O-Glucuronide → D-glucuronate + P-Hydroxyphenobarbital  (cytosol)
   Genes: 1181736.3.2131_56.peg

129. 3-(3-Hydroxyphenyl)Propionate Glucuronide beta-glucuronidase (PHPPA_GLC_GLCAASE)
   Water + 3-(3-Hydroxyphenyl)Propionate Glucuronide → D-glucuronate + p-hydroxyphenylpropionic acid  (cytosol)
   Genes: 1181736.3.2131_56.peg

130. Phenacetin Glucuronide beta-glucuronidase (PHTN_GLC_GLCAASE)
   Water + Phenacetin Glucuronide → N-Hydroxylated Phenacetin + D-glucuronate  (cytosol)
   Genes: 1181736.3.2131_56.peg

131. Probenecid Acyl Beta-D-Glucuronide beta-glucuronidase (PROB_GLC_GLCAASE)
   Water + Probenecid Acyl Beta-D-Glucuronide → D-glucuronate + proton + Probenecid  (cytosol)
   Genes: 1181736.3.2131_56.peg

132. Prontosil Glucuronide beta-glucuronidase (PRONT_GLC_GLCAASE)
   Water + Prontosil Glucuronide → D-glucuronate + Prontosil  (cytosol)
   Genes: 1181736.3.2131_56.peg

133. Propranolol Glucuronide beta-glucuronidase (PROPL_GLC_GLCAASE)
   Water + Propranolol Glucuronide → D-glucuronate + Propranolol  (cytosol)
   Genes: 1181736.3.2131_56.peg

134. Paroxetine Mii Glucuronide beta-glucuronidase (PRX_MII_GLC_GLCAASE)
   Water + Paroxetine Mii Glucuronide → D-glucuronate + proton + Paroxetine Mii  (cytosol)
   Genes: 1181736.3.2131_56.peg

135. Paroxetine Mi Glucuronide beta-glucuronidase (PRX_MI_GLC_GLCAASE)
   Water + Paroxetine Mi Glucuronide → D-glucuronate + proton + Paroxetine Mi  (cytosol)
   Genes: 1181736.3.2131_56.peg

136. pitavastatin-glucuronide beta-glucuronidase (PTVSTGLUC_GLCAASE)
   2 Water + pitavastatin-glucuronide → 2 D-glucuronate + 2 proton + pitavastatin  (cytosol)
   Genes: 1181736.3.2131_56.peg

137. pravastatin glucuronide beta-glucuronidase (PVSGLUC_GLCAASE)
   Water + pravastatin glucuronide → D-glucuronate + pravastatin  (cytosol)
   Genes: 1181736.3.2131_56.peg

138. Lactam N-Glucuronide Of R406 beta-glucuronidase (R406_GLC_GLCAASE)
   Water + Lactam N-Glucuronide Of R406 → D-glucuronate + proton + R406  (cytosol)
   Genes: 1181736.3.2131_56.peg

139. Glucuronide R529 beta-glucuronidase (R529_GLC_GLCAASE)
   Water + Glucuronide R529 → D-glucuronate + proton + R529  (cytosol)
   Genes: 1181736.3.2131_56.peg

140. Regorafenib-glucuronide beta-glucuronidase (REGFNB_GLC_GLCAASE)
   Water + regorafenib-N-ß-glucuronide → D-glucuronate + proton + Regorafenib  (cytosol)
   Genes: 1181736.3.2131_56.peg

141. Repaglinide Acyl-Beta-D-Glucuronide beta-glucuronidase (REP_GLC_GLCAASE)
   Water + Repaglinide Acyl-Beta-D-Glucuronide → D-glucuronate + proton + Repaglinide  (cytosol)
   Genes: 1181736.3.2131_56.peg

142. SKF 104557 Carbamyl Glucuronide beta-glucuronidase (RPN_104557_CB_GLC_GLCAASE)
   Water + SKF 104557 Carbamyl Glucuronide → Carbon dioxide + D-glucuronate + proton + SKF 104557 (N-Despropyl Ropinirole)  (cytosol)
   Genes: 1181736.3.2131_56.peg

143. SKF 96990 Glucuronide beta-glucuronidase (RPN_96990_GLC_GLCAASE)
   Water + SKF 96990 Glucuronide → D-glucuronate + SKF 96990  (cytosol)
   Genes: 1181736.3.2131_56.peg

144. SKF 89124 Glucuronide beta-glucuronidase (RPN_OH_GLC_GLCAASE)
   Water + SKF 89124 Glucuronide → D-glucuronate + Hydroxy Ropinirole  (cytosol)
   Genes: 1181736.3.2131_56.peg

145. rosuvastatin-glucuronide beta-glucuronidase (RSVGLUC_GLCAASE)
   2 Water + rosuvastatin-glucuronide → 2 D-glucuronate + 2 proton + rosuvastatin  (cytosol)
   Genes: 1181736.3.2131_56.peg

146. R-6-Hydroxywarfarin Glucuronate beta-glucuronidase (R_6OH_WARF_GLC_GLCAASE)
   R-6-Hydroxywarfarin Glucuronate + Water → R-6-Hydroxywarfarin + D-glucuronate + 2 proton  (cytosol)
   Genes: 1181736.3.2131_56.peg

147. R-7-Hydroxy Warfarin Glucuronate beta-glucuronidase (R_7OH_WARF_GLC_GLCAASE)
   R-7-Hydroxy Warfarin Glucuronate + Water → R-7-Hydroxywarfarin + D-glucuronate + 2 proton  (cytosol)
   Genes: 1181736.3.2131_56.peg

148. R-8-Hydroxywarfarin Glucuronate beta-glucuronidase (R_8OH_WARF_GLC_GLCAASE)
   R-8-Hydroxywarfarin Glucuronate + Water → R-8-Hydroxywarfarin + D-glucuronate + 2 proton  (cytosol)
   Genes: 1181736.3.2131_56.peg

149. SCH 488128 beta-glucuronidase (SCH_488128_GLCAASE)
   Water + SCH 488128 → Ezetimibe + D-glucuronate  (cytosol)
   Genes: 1181736.3.2131_56.peg

150. SCH 57871 Glucuronide beta-glucuronidase (SCH_57871_GLC_GLCAASE)
   Water + SCH 57871 Glucuronide → D-glucuronate + SCH 57871  (cytosol)
   Genes: 1181736.3.2131_56.peg

151. Selenate reductase (2-demethylmenaquinone), periplasmatic (SELRdmqpp)
   2-Demethylmenaquinol 8 [cytosol] + selenate [periplasm] → 2-Demethylmenaquinone 8 [cytosol] + Water [periplasm] + selenite [periplasm]

152. Selenate reductase (Menaquinol), periplasmatic (SELRmqpp)
   Menaquinol 8 [cytosol] + selenate [periplasm] → Water [periplasm] + Menaquinone 8 [cytosol] + selenite [periplasm]

153. Nw 1689 Acyl Glucuronide beta-glucuronidase (SFND_1689_GLC_GLCAASE)
   Water + Nw 1689 Acyl Glucuronide → D-glucuronate + proton + Nw 1689 (N-Dealkylated Safinamide)  (cytosol)
   Genes: 1181736.3.2131_56.peg

154. Sulfathiazole Glucuronide beta-glucuronidase (SFTZ_GLC_GLCAASE)
   Water + Sulfathiazole Glucuronide → D-glucuronate + Sulfathiazole  (cytosol)
   Genes: 1181736.3.2131_56.peg

155. simvastatin-acyl-glucuronide beta-glucuronidase (SIMVGLUC_GLCAASE)
   Water + simvastatin-acyl-glucuronide → D-glucuronate + proton + simvastatin dihydroxy acid form  (cytosol)
   Genes: 1181736.3.2131_56.peg

156. 2-Sulfamoylacetylphenol Glucuronide beta-glucuronidase (SMAP_GLC_GLCAASE)
   Water + 2-Sulfamoylacetylphenol Glucuronide → D-glucuronate + proton + 2-Sulfamoylacetylphenol  (cytosol)
   Genes: 1181736.3.2131_56.peg

157. SN38 glucuronide beta-glucuronidase (SN38G_GLCAASE)
   Water + SN38 glucuronide → D-glucuronate + proton + SN-38  (cytosol)
   Genes: 1181736.3.2131_56.peg

158. Sulfinpyrazone Glucuronide beta-glucuronidase (SPZ_GLC_GLCAASE)
   Water + Sulfinpyrazone Glucuronide → D-glucuronate + Sulfinpyrazone  (cytosol)
   Genes: 1181736.3.2131_56.peg

159. Sulfinpyrazone Sulfone Glucuronide beta-glucuronidase (SPZ_SFN_GLC_GLCAASE)
   Water + Sulfinpyrazone Sulfone Glucuronide → D-glucuronate + Sulfinpyrazone Sulfone  (cytosol)
   Genes: 1181736.3.2131_56.peg

160. Sitagliptin M3 (Ether Glucuronide Conjugate Of A Hydroxylated Derivative) beta-glucuronidase (STG_M3_GLCAASE)
   Water + Sitagliptin M3 (Ether Glucuronide Conjugate Of A Hydroxylated Derivative) → D-glucuronate + Sitagliptin  (cytosol)
   Genes: 1181736.3.2131_56.peg

161. Sitagliptin M4 (N-Carbomyl Glucuronide Conjugate) beta-glucuronidase (STG_M4_GLCAASE)
   Water + proton + Sitagliptin M4 (N-Carbomyl Glucuronide Conjugate) → Carbon dioxide + D-glucuronate + Sitagliptin  (cytosol)
   Genes: 1181736.3.2131_56.peg

162. S-4-Hydroxywarfarin Glucuronate beta-glucuronidase (S_4OH_WARF_GLC_GLCAASE)
   S-4-Hydroxywarfarin Glucuronate + Water → S-4-Hydroxywarfarin + D-glucuronate + 2 proton  (cytosol)
   Genes: 1181736.3.2131_56.peg

163. S-6-Hydroxywarfarin Glucuronate beta-glucuronidase (S_6OH_WARF_GLC_GLCAASE)
   S-6-Hydroxywarfarin Glucuronate + Water → S-6-Hydroxywarfarin + D-glucuronate + 2 proton  (cytosol)
   Genes: 1181736.3.2131_56.peg

164. N-(2-Methyl-3-Chlorophenyl)-Anthranilic Acid beta-glucuronidase (TAT_GLCAASE)
   Water + N-(2-Methyl-3-Chlorophenyl)-Anthranilic Acid → D-glucuronate + proton + Tolfenamic Acid  (cytosol)
   Genes: 1181736.3.2131_56.peg

165. Troglitazone Glucuronide beta-glucuronidase (TGZ_GLC_GLCAASE)
   Water + Troglitazone Glucuronide → D-glucuronate + Troglitazone  (cytosol)
   Genes: 1181736.3.2131_56.peg

166. NAD(P) transhydrogenase, periplasmatic (THD2pp), EC 1.6.1.1
   2 proton [periplasm] + Nicotinamide adenine dinucleotide - reduced [cytosol] + Nicotinamide adenine dinucleotide phosphate [cytosol] → 2 proton [cytosol] + Nicotinamide adenine dinucleotide [cytosol] + Nicotinamide adenine dinucleotide phosphate - reduced [cytosol]

167. N-(2-Hydroxymethyl-3-Chlorophenyl)-Anthranilic Acid beta-glucuronidase (TLF_A_M1_GLCAASE)
   Water + N-(2-Hydroxymethyl-3-Chlorophenyl)-Anthranilic Acid → D-glucuronate + proton + Tolfenamic Acid 2  (cytosol)
   Genes: 1181736.3.2131_56.peg

168. N-(2-Hydroxymethyl-3-Chloro-4-Hydroxyphenyl)-Anthranilic Acid beta-glucuronidase (TLF_A_M2_GLCAASE)
   Water + N-(2-Hydroxymethyl-3-Chloro-4-Hydroxyphenyl)-Anthranilic Acid → D-glucuronate + proton + Tolfenamic Acid 2A  (cytosol)
   Genes: 1181736.3.2131_56.peg

169. N-(2-Formyl-3-Chlorophenyl) Anthranilic Acid beta-glucuronidase (TLF_A_M3_GLCAASE)
   Water + N-(2-Formyl-3-Chlorophenyl) Anthranilic Acid → D-glucuronate + proton + Tolfenamic Acid 3  (cytosol)
   Genes: 1181736.3.2131_56.peg

170. Tolfenamic Acid M4A beta-glucuronidase (TLF_A_M4A_GLCAASE)
   Water + Tolfenamic Acid M4A → D-glucuronate + proton + Tolfenamic Acid 1A  (cytosol)
   Genes: 1181736.3.2131_56.peg

171. N-(2-Methyl-3- Chloro-4-Hydroxyphenyl)-Anthranilic Acid beta-glucuronidase (TLF_A_M4_GLCAASE)
   Water + N-(2-Methyl-3- Chloro-4-Hydroxyphenyl)-Anthranilic Acid → D-glucuronate + proton + Tolfenamic Acid 1A  (cytosol)
   Genes: 1181736.3.2131_56.peg

172. Tolfenamic Acid M5A beta-glucuronidase (TLF_A_M5A_GLCAASE)
   Water + Tolfenamic Acid M5A → D-glucuronate + Tolfenamic Acid 1B  (cytosol)
   Genes: 1181736.3.2131_56.peg

173. Tolfenamic Acid M5B beta-glucuronidase (TLF_A_M5B_GLCAASE)
   Water + Tolfenamic Acid M5B → D-glucuronate + N-(2-Methyl-3-Chloro-5-Hydroxyphenyl)-Anthranilic Acid  (cytosol)
   Genes: 1181736.3.2131_56.peg

174. N-(2-Methyl-3-Chloro-5-Hydroxyphenyl)-Anthranilic Acid beta-glucuronidase (TLF_A_M5_GLCAASE)
   Water + N-(2-Methyl-3-Chloro-5-Hydroxyphenyl)-Anthranilic Acid → D-glucuronate + proton + Tolfenamic Acid 1B  (cytosol)
   Genes: 1181736.3.2131_56.peg

175. N-(2-Carboxy-3-Chlorophenyl)-Anthranilic Acid beta-glucuronidase (TLF_A_M6_GLCAASE)
   Water + N-(2-Carboxy-3-Chlorophenyl)-Anthranilic Acid → D-glucuronate + proton + Tolfenamic Acid 4  (cytosol)
   Genes: 1181736.3.2131_56.peg

176. N-(2-Methyl-3-Chloro-4-Metoxyphenyl)-Anthranilic Acid beta-glucuronidase (TLF_A_M9_GLCAASE)
   Water + N-(2-Methyl-3-Chloro-4-Metoxyphenyl)-Anthranilic Acid → D-glucuronate + proton + Tolfenamic Acid 1X  (cytosol)
   Genes: 1181736.3.2131_56.peg

177. Telmisartan Glucuronide beta-glucuronidase (TLMS_GLC_GLCAASE)
   Water + Telmisartan Glucuronide → D-glucuronate + proton + Telmisartan  (cytosol)
   Genes: 1181736.3.2131_56.peg

178. Tolcapone N-Acetyl Amino Glucuronide beta-glucuronidase (TOLCP_AC_GLC_GLCAASE)
   Water + Tolcapone N-Acetyl Amino Glucuronide → D-glucuronate + Tolcapone N-Acetyl Amino Metabolite  (cytosol)
   Genes: 1181736.3.2131_56.peg

179. Tolcapone Amine Glucuronide beta-glucuronidase (TOLCP_AM_GLC_GLCAASE)
   Water + Tolcapone Amine Glucuronide → D-glucuronate + Tolcapone Amine Derivative  (cytosol)
   Genes: 1181736.3.2131_56.peg

180. Tolcapone 3-Beta-D-Glucuronide beta-glucuronidase (TOLCP_GLC_GLCAASE)
   Water + Tolcapone 3-Beta-D-Glucuronide → D-glucuronate + Tolcapone  (cytosol)
   Genes: 1181736.3.2131_56.peg

181. Tempol 1-O-Glucuronide And 4-O-Glucoside beta-glucuronidase (TPNO_1GLC_4G_GLCAASE)
   Water + Tempol 1-O-Glucuronide And 4-O-Glucoside → D-glucuronate + proton + Tempol 4-O-Glucoside  (cytosol)
   Genes: 1181736.3.2131_56.peg

182. Tempol 4-O-Glucuronide beta-glucuronidase (TPNO_4GLC_GLCAASE)
   Water + Tempol 4-O-Glucuronide → D-glucuronate + proton + Tempol Hydroxylamine  (cytosol)
   Genes: 1181736.3.2131_56.peg

183. thiomethyl-sulphoxide-acetaminophen-glucuronide beta-glucuronidase (TSACMGLUC_GLCAASE)
   Water + thiomethyl-sulphoxide-acetaminophen-glucuronide → D-glucuronate + thiomethyl-sulphoxide-conjugate-acetaminophen  (cytosol)
   Genes: 1181736.3.2131_56.peg

184. Eltrombopag M3 (Glucuronide Conjugate) beta-glucuronidase (ELTR_M3_GLCAASE)
   2 S-Adenosyl-L-homocysteine + Eltrombopag M3 (Glucuronide Conjugate) + 4 proton + 2 Nicotinamide adenine dinucleotide - reduced → 2 S-Adenosyl-L-methionine + D-glucuronate + 2 Nicotinamide adenine dinucleotide + Sb-611855 (Intermediate Of M3)  (cytosol)
   Genes: 1181736.3.2131_56.peg

185. glucuronide-conjugate of 3-methoxy-acetaminophen beta-glucuronidase (GLC3MEACP_GLCAASE)
   S-Adenosyl-L-methionine + glucuronide-conjugate of 3-methoxy-acetaminophen + Water → 3-methoxy-acetaminophen + S-Adenosyl-L-homocysteine + D-glucuronate + proton  (cytosol)
   Genes: 1181736.3.2131_56.peg